Cell wall biosynthesis in Staphylococcus epidermidis VCU123
Subsystem of AGORA2 Staphylococcus epidermidis VCU123, a genome-scale metabolic model of Staphylococcus epidermidis VCU123, version 2.01. It holds 82 reactions and 46 genes.

reaction | equation | compartment | EC | gene rule | PMID
dTDP-4-amino-4,6-dideoxy-D-glucose ammonia-lyase(dTDP-3-oxo-4,6-dideoxy-D-glucose-forming) | dTDP-4-amino-4,6-dideoxy-D-galactose <-> dTDP-3-oxo-4,6-dideoxy-D-glucose + Ammonium | cytosol | - | WP_002484555.1 or SEVCU123_RS07800 | -
R07384 | CMP + 2 proton + Plasmenylethanolamine <-> 1-Alkenyl-2-acylglycerol + CDP-ethanolamine(1-) | cytosol | - | mraY [WP_001830122.1] or SEVCU123_RS05030 | -
CDP-glycerol polyglycerophosphate glycerophosphotransferase | N-Acetyl-beta-D-mannosaminyl-1,4-N-acetyl-D- glucosaminyldiphosphoundecaprenol + 45 CDPglycerol <-> 45 CMP + 45 proton + Prenol-45n teichoic acid | cytosol | - | (SEVCU123_RS0111295 or SEVCU123_RS07890) and SEVCU123_RS00400 | -
D-alanine-polyphosphoribitol ligase | 45 D-alanine + 45 ATP + Prenol-45n teichoic acid -> 45 AMP + 45 Water + 45 Diphosphate + Prenol-45n teichoic acid-alanine substituted | cytosol | - | SEVCU123_RS10170 and SEVCU123_RS10155 and (dltC [WP_001831996.1] or SEVCU123_RS10165) and SEVCU123_RS10160 | -
Teichoic acid D-alanine substituted export | Peptidoglycan polymer (n-1 subunits) + Prenol-45n teichoic acid-alanine substituted <-> glycerol teichoic acid (n=45), linked, D-ala substituted + Undecaprenyl phosphate | cytosol | - | (SEVCU123_RS00390 or SEVCU123_RS03745) and (SEVCU123_RS00395 or SEVCU123_RS03740) | -
UDP-N-acetylglucosamine:undecaprenylphosphate N-acetylglucosamine -1-phosphate transferase | UDP-N-acetyl-alpha-D-glucosamine(2-) + Undecaprenyl phosphate -> UMP + Undecaprenyl diphospho N-acetyl-glucosamine | cytosol | 2.7.8.33 | SEVCU123_RS02945 | -
Minor teichoic acid synthesis (n=30) | Water + 30 UDP-N-acetyl-D-galactosamine(2-) + 30 UDPglucose <-> minor teichoic acid (acetylgalactosamine glucose phosphate, n=30) + 30 UDP + 30 UMP | cytosol | - | SEVCU123_RS09015 | -
phospho-N-acetylmuramoyl-pentapeptide-transferase (gamma-glutamate) | UDP-N-acetylmuramoyl-L-alanyl-gamma-D-glutamyl-L-lysyl-D-alanyl-D-alanine + Undecaprenyl phosphate -> Undecaprenyl-diphospho-N-acetylmuramoyl-L-alanyl-gamma-D-glutamyl-L-lysyl-D-alanyl-D-alanine + UMP | cytosol | 2.7.8.13 | mraY [WP_001830122.1] or SEVCU123_RS05030 | -
phospho-N-acetylmuramoyl-pentapeptide-transferase (meso-2,6-diaminopimelate) | Undecaprenyl phosphate + UDP-N-acetylmuramoyl-L-alanyl-D-glutamyl-meso-2,6-diaminopimeloyl-D-alanyl-D-alanine -> Undecaprenyl-diphospho-N-acetylmuramoyl-L-alanyl-D-glutamyl-meso-2,6-diaminopimeloyl-D-alanyl-D-alanine + UMP | cytosol | 2.7.8.13 | SEVCU123_RS05030 or mraY [WP_001830122.1] | -
UDP-N-acetylglucosamine-N-acetylmuramyl-(pentapeptide)pyrophosphoryl-undecaprenol N-acetylglucosamine transferase | UDP-N-acetyl-alpha-D-glucosamine(2-) + Undecaprenyl-diphospho-N-acetylmuramoyl-L-alanyl-D-glutamyl-meso-2,6-diaminopimeloyl-D-alanyl-D-alanine -> proton + Undecaprenyl-diphospho-N-acetylmuramoyl-(N-acetylglucosamine)-L-ala-D-glu-meso-2,6-diaminopimeloyl-D-ala-D-ala + UDP | cytosol | 2.4.1.227 | - | -
glutamine synthetase (uaagmda) | ATP + Ammonium + Undecaprenyl-diphospho-N-acetylmuramoyl-(N-acetylglucosamine)-L-ala-D-glu-meso-2,6-diaminopimeloyl-D-ala-D-ala -> ADP + proton + hydrogenphosphate + Undecaprenyl-diphospho-N-acetylmuramoyl-(N-acetylglucosamine)-L-alanyl-D-glutaminyl-meso-2,6-diaminopimeloyl-D-alanyl-D-alanine | cytosol | 6.3.1.2 | SEVCU123_RS05635 | -
Peptidoglycan subunit synthesis | Peptidoglycan polymer (n-1 subunits) + proton + Undecaprenyl-diphospho-N-acetylmuramoyl-(N-acetylglucosamine)-L-ala-D-glu-meso-2,6-diaminopimeloyl-D-ala-D-ala -> Peptidoglycan polymer (n subunits) + Carbon dioxide + Undecaprenyl diphosphate | cytosol | - | SEVCU123_RS06465 or SEVCU123_RS01040 | -
undecaprenyl-diphosphatase | Water + Undecaprenyl diphosphate -> proton + hydrogenphosphate + Undecaprenyl phosphate | cytosol | 3.6.1.27 | SEVCU123_RS11035 or EQW00_RS10365 [WP_001832082.1] | -
Teichoic acid glucose substituted export | Peptidoglycan polymer (n-1 subunits) + Prenol-45n teichoic acid-glucose substituted <-> glycerol teichoic acid (n=45), linked, glucose substituted + Undecaprenyl phosphate | cytosol | - | (SEVCU123_RS03745 or SEVCU123_RS00390) and (SEVCU123_RS03740 or SEVCU123_RS00395) | -
Teichoic acid unsubstituted export | Peptidoglycan polymer (n-1 subunits) + Prenol-45n teichoic acid <-> glycerol teichoic acid (n=45), linked, unsubstituted + Undecaprenyl phosphate | cytosol | - | (SEVCU123_RS03745 or SEVCU123_RS00390) and (SEVCU123_RS00395 or SEVCU123_RS03740) | -
Polyglycerol-phosphate alpha-glucosyltransferase | Prenol-45n teichoic acid + 45 UDPglucose <-> 45 proton + Prenol-45n teichoic acid-glucose substituted + 45 UDP | cytosol | - | SEVCU123_RS04540 or SEVCU123_RS00450 or SEVCU123_RS01785 | -
Ethanolamine ammonia-lyase | Ethanolamine -> Acetaldehyde + Ammonium | cytosol | 4.3.1.7 | SEVCU123_RS03925 or WP_002440416.1 | -
glucosamine-1-phosphate N-acetyltransferase | Acetyl-CoA + D-Glucosamine 1-phosphate -> N-Acetyl-D-glucosamine 1-phosphate + Coenzyme A + proton | cytosol | 2.3.1.157 | 904340.3.130_5_4.peg | -
glutamine synthetase (uaaAgld) | ATP + Ammonium + Undecaprenyl-diphospho-N-acetylmuramoyl-(N-acetylglucosamine)-L-alanyl-D-glutamyl-L-lysyl-D-alanyl-D-alanine -> ADP + proton + hydrogenphosphate + Undecaprenyl-diphospho-N-acetylmuramoyl-(N-acetylglucosamine)-L-alanyl-D-glutaminyl-L-lysyl-D-alanyl-D-alanine | cytosol | 6.3.1.2 | SEVCU123_RS05635 | -
glutamine synthetase (uaaGgla) | ATP + Ammonium + Undecaprenyl-diphospho-N-acetylmuramoyl-(N-acetylglucosamine)-L-alanyl-gamma-D-glutamyl-L-lysyl-D-alanyl-D-alanine -> ADP + proton + hydrogenphosphate + Undecaprenyl-diphospho-N-acetylmuramoyl-(N-acetylglucosamine)-L-alanyl-D-isoglutaminyl-L-lysyl-D-alanyl-D-alanine | cytosol | 6.3.1.2 | SEVCU123_RS05635 | -
Hexadecanoyl(palmitoyl)-glycerol-3-phosphate O-acyltransferase | Glycerol 3-phosphate + fa6coa,Iso-C16:0 CoA Isohexadecanoyl-CoA <-> 1-hexadecanoyl-sn-glycerol 3-phosphate + Coenzyme A | cytosol | - | plsY [WP_002439653.1] or (SEVCU123_RS05250 and SEVCU123_RS02745) | -
isoheptadecanoyl-UDP-glucosyltransferase (monoglucosyl) | 1,2-Diisoheptadecanoyl-sn-glycerol + UDPglucose <-> proton + Monoglucosyl-1,2 diisoheptadecanoylglycerol + UDP | cytosol | - | SEVCU123_RS02205 | -
isoheptadecanoyl-UDP-glucosyltransferase (diglucosyl) | Monoglucosyl-1,2 diisoheptadecanoylglycerol + UDPglucose <-> Diglucosyl-1,2 diisoheptadecanoylglycerol + proton + UDP | cytosol | - | SEVCU123_RS02205 | -
isoheptadecanoyl-lipoteichoic acid synthesis (n=24), linked, unsubstituted | 24 CDPglycerol + Diglucosyl-1,2 diisoheptadecanoylglycerol <-> 24 CMP + 24 proton + Isoheptadecanoyllipoteichoic acid (n=24), linked, unsubstituted | cytosol | 2.7.8.12 | SEVCU123_RS0111295 or SEVCU123_RS07890 | -
Isoheptadecanoyl-lipoteichoic acid synthesis n=24 linked glucose substituted | Isoheptadecanoyllipoteichoic acid (n=24), linked, unsubstituted + 24 UDPglucose <-> 24 proton + Isoheptadecanoyllipoteichoic acid (n=24), linked, glucose substituted + 24 UDP | cytosol | - | SEVCU123_RS04540 or SEVCU123_RS00450 or SEVCU123_RS01785 | -
Isoheptadecanoyl-lipoteichoic acid synthesis n=24 unlinked D-alanine substituted | 24 D-alanine + 24 ATP + Isoheptadecanoyllipoteichoic acid (n=24), linked, unsubstituted -> 24 AMP + 24 Water + Isoheptadecanoyllipoteichoic acid (n=24), linked, D-alanine substituted + 24 Diphosphate | cytosol | - | SEVCU123_RS10170 | -
isoheptadecanoyl-lipoteichoic acid synthesis (n=24), linked, N-acetylglucosamine substituted | Isoheptadecanoyllipoteichoic acid (n=24), linked, unsubstituted + 24 UDP-N-acetyl-alpha-D-glucosamine(2-) <-> 24 proton + Isoheptadecanoyllipoteichoic acid (n=24), linked, N-acetyl-D-glucosamine + 24 UDP | cytosol | 2.7.8.- | SEVCU123_RS02945 | -
isopentadecanoyl-UDP-glucosyltransferase (monoglucosyl) | 1,2-Diisopentadecanoyl-sn-glycerol + UDPglucose <-> proton + Monoglucosyl-1,2 diisopentadecanoylglycerol + UDP | cytosol | - | SEVCU123_RS02205 | -
isopentadecanoyl-UDP-glucosyltransferase (diglucosyl) | Monoglucosyl-1,2 diisopentadecanoylglycerol + UDPglucose <-> Diglucosyl-1,2 diisopentadecanoylglycerol + proton + UDP | cytosol | - | SEVCU123_RS02205 | -
isopentadecanoyl-lipoteichoic acid synthesis (n=24), linked, unsubstituted | 24 CDPglycerol + Diglucosyl-1,2 diisopentadecanoylglycerol <-> 24 CMP + 24 proton + Isopentadecanoyllipoteichoic acid (n=24), linked, unsubstituted | cytosol | 2.7.8.12 | SEVCU123_RS07890 or SEVCU123_RS0111295 | -
Isopentadecanoyl-lipoteichoic acid synthesis n=24 linked glucose substituted | Isopentadecanoyllipoteichoic acid (n=24), linked, unsubstituted + 24 UDPglucose <-> 24 proton + Isopentadecanoyllipoteichoic acid (n=24), linked, glucose substituted + 24 UDP | cytosol | - | SEVCU123_RS04540 or SEVCU123_RS00450 or SEVCU123_RS01785 | -
Isopentadecanoyl-lipoteichoic acid synthesis n=24 unlinked D-alanine substituted | 24 D-alanine + 24 ATP + Isopentadecanoyllipoteichoic acid (n=24), linked, unsubstituted -> 24 AMP + 24 Water + Isopentadecanoyllipoteichoic acid (n=24), linked, D-alanine substituted + 24 Diphosphate | cytosol | - | SEVCU123_RS10170 | -
isopentadecanoyl-lipoteichoic acid synthesis (n=24), linked, N-acetylglucosamine substituted | Isopentadecanoyllipoteichoic acid (n=24), linked, unsubstituted + 24 UDP-N-acetyl-alpha-D-glucosamine(2-) <-> 24 proton + Isopentadecanoyllipoteichoic acid (n=24), linked, N-acetyl-D-glucosamine + 24 UDP | cytosol | 2.7.8.- | SEVCU123_RS02945 | -
isotetradecanoyl-UDP-glucosyltransferase (monoglucosyl) | 1,2-Diisotetradecanoyl-sn-glycerol + UDPglucose <-> proton + Monoglucosyl-1,2 diisotetradecanoylglycerol + UDP | cytosol | - | SEVCU123_RS02205 | -
isotetradecanoyl-UDP-glucosyltransferase (diglucosyl) | Monoglucosyl-1,2 diisotetradecanoylglycerol + UDPglucose <-> Diglucosyl-1,2 diisotetradecanoylglycerol + proton + UDP | cytosol | - | SEVCU123_RS02205 | -
isotetradecanoyl-lipoteichoic acid synthesis (n=24), linked, unsubstituted | 24 CDPglycerol + Diglucosyl-1,2 diisotetradecanoylglycerol <-> 24 CMP + 24 proton + Isotetradecanoyllipoteichoic acid (n=24), linked, unsubstituted | cytosol | 2.7.8.12 | SEVCU123_RS07890 or SEVCU123_RS0111295 | -
Isotetradecanoyl-lipoteichoic acid synthesis n=24 linked glucose substituted | Isotetradecanoyllipoteichoic acid (n=24), linked, unsubstituted + 24 UDPglucose <-> 24 proton + Isotetradecanoyllipoteichoic acid (n=24), linked, glucose substituted + 24 UDP | cytosol | - | SEVCU123_RS04540 or SEVCU123_RS00450 or SEVCU123_RS01785 | -
Isotetradecanoyl-lipoteichoic acid synthesis n=24 unlinked D-alanine substituted | 24 D-alanine + 24 ATP + Isotetradecanoyllipoteichoic acid (n=24), linked, unsubstituted -> 24 AMP + 24 Water + Isotetradecanoyllipoteichoic acid (n=24), linked, D-alanine substituted + 24 Diphosphate | cytosol | - | SEVCU123_RS10170 | -
isotetradecanoyl-lipoteichoic acid synthesis (n=24), linked, N-acetylglucosamine substituted | Isotetradecanoyllipoteichoic acid (n=24), linked, unsubstituted + 24 UDP-N-acetyl-alpha-D-glucosamine(2-) <-> 24 proton + Isotetradecanoyllipoteichoic acid (n=24), linked, N-acetyl-D-glucosamine + 24 UDP | cytosol | 2.7.8.- | SEVCU123_RS02945 | -
isohexadecanoyl-UDP-glucosyltransferase (monoglucosyl) | 1,2-Diisohexadecanoyl-sn-glycerol + UDPglucose <-> proton + Monoglucosyl-1,2 diisohexadecanoylglycerol + UDP | cytosol | - | SEVCU123_RS02205 | -
isohexadecanoyl-UDP-glucosyltransferase (diglucosyl) | Monoglucosyl-1,2 diisohexadecanoylglycerol + UDPglucose <-> Diglucosyl-1,2 diisohexadecanoylglycerol + proton + UDP | cytosol | - | SEVCU123_RS02205 | -
isohexadecanoyl-lipoteichoic acid synthesis (n=24), linked, unsubstituted | 24 CDPglycerol + Diglucosyl-1,2 diisohexadecanoylglycerol <-> 24 CMP + 24 proton + Isohexadecanoyllipoteichoic acid (n=24), linked, unsubstituted | cytosol | 2.7.8.12 | SEVCU123_RS0111295 or SEVCU123_RS07890 | -
Isohexadecanoyl-lipoteichoic acid synthesis n=24 linked glucose substituted | Isohexadecanoyllipoteichoic acid (n=24), linked, unsubstituted + 24 UDPglucose <-> 24 proton + Isohexadecanoyllipoteichoic acid (n=24), linked, glucose substituted + 24 UDP | cytosol | - | SEVCU123_RS01785 or SEVCU123_RS00450 or SEVCU123_RS04540 | -
Isohexadecanoyl-lipoteichoic acid synthesis n=24 unlinked D-alanine substituted | 24 D-alanine + 24 ATP + Isohexadecanoyllipoteichoic acid (n=24), linked, unsubstituted -> 24 AMP + 24 Water + Isohexadecanoyllipoteichoic acid (n=24), linked, D-alanine substituted + 24 Diphosphate | cytosol | - | SEVCU123_RS10170 | -
isohexadecanoyl-lipoteichoic acid synthesis (n=24), linked, N-acetylglucosamine substituted | Isohexadecanoyllipoteichoic acid (n=24), linked, unsubstituted + 24 UDP-N-acetyl-alpha-D-glucosamine(2-) <-> 24 proton + Isohexadecanoyllipoteichoic acid (n=24), linked, N-acetyl-D-glucosamine + 24 UDP | cytosol | 2.7.8.- | SEVCU123_RS02945 | -
Myristoyl-UDP-glucosyltransferase monoglucosyl | 1,2-Diacyl-sn-glycerol (ditetradecanoyl, n-C14:0) + UDPglucose <-> proton + Monoglucosyl-1,2 dimyristoylglycerol + UDP | cytosol | - | SEVCU123_RS02205 | -
Myristoyl-UDP-glucosyltransferase diglucosyl | Monoglucosyl-1,2 dimyristoylglycerol + UDPglucose <-> Diglucosyl-1,2 dimyristoylglycerol + proton + UDP | cytosol | - | SEVCU123_RS02205 | -
myristoyl-lipoteichoic acid synthesis (n=24), linked, unsubstituted | 24 CDPglycerol + Diglucosyl-1,2 dimyristoylglycerol <-> 24 CMP + 24 proton + Myristoyllipoteichoic acid (n=24), linked, unsubstituted | cytosol | 2.7.8.12 | SEVCU123_RS07890 or SEVCU123_RS0111295 | -
Myristoyl-lipoteichoic acid synthesis n=24 linked glucose substituted | Myristoyllipoteichoic acid (n=24), linked, unsubstituted + 24 UDPglucose <-> 24 proton + Myristoyllipoteichoic acid (n=24), linked, glucose substituted + 24 UDP | cytosol | - | SEVCU123_RS01785 or SEVCU123_RS00450 or SEVCU123_RS04540 | -
Myristoyl-lipoteichoic acid synthesis n=24 unlinked D-alanine substituted | 24 D-alanine + 24 ATP + Myristoyllipoteichoic acid (n=24), linked, unsubstituted -> 24 AMP + 24 Water + Myristoyllipoteichoic acid (n=24), linked, D-alanine substituted + 24 Diphosphate | cytosol | - | SEVCU123_RS10170 | -
myristoyl-lipoteichoic acid synthesis (n=24), linked, N-acetylglucosamine substituted | Myristoyllipoteichoic acid (n=24), linked, unsubstituted + 24 UDP-N-acetyl-alpha-D-glucosamine(2-) <-> 24 proton + Myristoyllipoteichoic acid (n=24), linked, N-acetyl-D-glucosamine + 24 UDP | cytosol | 2.7.8.- | SEVCU123_RS02945 | -
phosphoglucosamine mutase | D-Glucosamine 1-phosphate <-> D-Glucosamine 6-phosphate | cytosol | 5.4.2.10 | 904340.3.1797_3.peg or 904340.3.1990_3.peg | -
Palmitoyl-UDP-glucosyltransferase monoglucosyl | 1,2-Diacyl-sn-glycerol (dihexadecanoyl, n-C16:0) + UDPglucose <-> proton + Monoglucosyl-1,2 dipalmitoylglycerol + UDP | cytosol | - | SEVCU123_RS02205 | -
Palmitoyl-UDP-glucosyltransferase diglucosyl | Monoglucosyl-1,2 dipalmitoylglycerol + UDPglucose <-> Diglucosyl-1,2 dipalmitoylglycerol + proton + UDP | cytosol | - | SEVCU123_RS02205 | -
palmitoyl-lipoteichoic acid synthesis (n=24), linked, unsubstituted | 24 CDPglycerol + Diglucosyl-1,2 dipalmitoylglycerol <-> 24 CMP + 24 proton + Palmitoyllipoteichoic acid (n=24), linked, unsubstituted | cytosol | 2.7.8.12 | SEVCU123_RS0111295 or SEVCU123_RS07890 | -
Palmitoyl-lipoteichoic acid synthesis n=24 linked glucose substituted | Palmitoyllipoteichoic acid (n=24), linked, unsubstituted + 24 UDPglucose <-> 24 proton + Palmitoyllipoteichoic acid (n=24), linked, glucose substituted + 24 UDP | cytosol | - | SEVCU123_RS04540 or SEVCU123_RS00450 or SEVCU123_RS01785 | -
Palmitoyl-lipoteichoic acid synthesis n=24 unlinked D-alanine substituted | 24 D-alanine + 24 ATP + Palmitoyllipoteichoic acid (n=24), linked, unsubstituted -> 24 AMP + 24 Water + Palmitoyllipoteichoic acid (n=24), linked, D-alanine substituted + 24 Diphosphate | cytosol | - | SEVCU123_RS10170 | -
palmitoyl-lipoteichoic acid synthesis (n=24), linked, N-acetylglucosamine substituted | Palmitoyllipoteichoic acid (n=24), linked, unsubstituted + 24 UDP-N-acetyl-alpha-D-glucosamine(2-) <-> 24 proton + Palmitoyllipoteichoic acid (n=24), linked, N-acetyl-D-glucosamine + 24 UDP | cytosol | 2.7.8.- | SEVCU123_RS02945 | -
Stearoyl-glycerol-3-phosphate O-acyltransferase | Glycerol 3-phosphate + Stearoyl-CoA (n-C18:0CoA) -> 1-octadecanoyl-sn-glycerol 3-phosphate + Coenzyme A | cytosol | - | plsY [WP_002439653.1] or (SEVCU123_RS05250 and SEVCU123_RS02745) | -
Stearoyl-UDP-glucosyltransferase monoglucosyl | 1,2-Diacyl-sn-glycerol (dioctadecanoyl, n-C18:0) + UDPglucose -> proton + Monoglucosyl-1,2 distearoylglycerol + UDP | cytosol | - | SEVCU123_RS02205 | -
Stearoyl-UDP-glucosyltransferase diglucosyl | Monoglucosyl-1,2 distearoylglycerol + UDPglucose -> Diglucosyl-1,2 distearoylglycerol + proton + UDP | cytosol | - | SEVCU123_RS02205 | -
stearoyl-lipoteichoic acid synthesis (n=24), linked, unsubstituted | 24 CDPglycerol + Diglucosyl-1,2 distearoylglycerol <-> 24 CMP + 24 proton + Stearoyllipoteichoic acid (n=24), linked, unsubstituted | cytosol | 2.7.8.12 | SEVCU123_RS07890 or SEVCU123_RS0111295 | -
Stearoyl-lipoteichoic acsd synthesis n=24 linked glucose substituted | Stearoyllipoteichoic acid (n=24), linked, unsubstituted + 24 UDPglucose <-> 24 proton + Stearoyllipoteichoic acid (n=24), linked, glucose substituted + 24 UDP | cytosol | - | SEVCU123_RS04540 or SEVCU123_RS00450 or SEVCU123_RS01785 | -
Stearoyl-lipoteichoic acid synthesis n=24 unlinked D-alanine substituted | 24 D-alanine + 24 ATP + Stearoyllipoteichoic acid (n=24), linked, unsubstituted -> 24 AMP + 24 Water + 24 Diphosphate + Stearoyllipoteichoic acid (n=24), linked, D-alanine substituted | cytosol | - | SEVCU123_RS10170 | -
stearoyl-lipoteichoic acid synthesis (n=24), linked, N-acetylglucosamine substituted | Stearoyllipoteichoic acid (n=24), linked, unsubstituted + 24 UDP-N-acetyl-alpha-D-glucosamine(2-) <-> 24 proton + Stearoyllipoteichoic acid (n=24), linked, N-acetyl-D-glucosamine + 24 UDP | cytosol | 2.7.8.- | SEVCU123_RS02945 | -
Tetradecanoyl-CoA(myristoyl)-glycerol-3-phosphate O-acyltransferase | Glycerol 3-phosphate + Tetradecanoyl-CoA (n-C14:0CoA) <-> 1-tetradecanoyl-sn-glycerol 3-phosphate + Coenzyme A | cytosol | - | plsY [WP_002439653.1] or (SEVCU123_RS02745 and SEVCU123_RS05250) | -
anteisopentadecanoyl-lipoteichoic acid synthesis (n=24), linked, unsubstituted | 24 CDPglycerol + Diglucosyl-1,2 dianteisopentadecanoylglycerol <-> Anteisopentadecanoyllipoteichoic acid (n=24), linked, unsubstituted + 24 CMP + 24 proton | cytosol | 2.7.8.12 | SEVCU123_RS07890 or SEVCU123_RS0111295 | -
Anteisopentadecanoyl-lipoteichoic acid synthesis n=24 linked glucose substituted | Anteisopentadecanoyllipoteichoic acid (n=24), linked, unsubstituted + 24 UDPglucose <-> Anteisopentadecanoyllipoteichoic acid (n=24), linked, glucose substituted + 24 proton + 24 UDP | cytosol | - | SEVCU123_RS00450 or SEVCU123_RS04540 or SEVCU123_RS01785 | -
Anteisopentadecanoyl-lipoteichoic acid synthesis n=24 unlinked D-alanine substituted | Anteisopentadecanoyllipoteichoic acid (n=24), linked, unsubstituted + 24 D-alanine + 24 ATP -> Anteisopentadecanoyllipoteichoic acid (n=24), linked, D-alanine substituted + 24 AMP + 24 Water + 24 Diphosphate | cytosol | - | SEVCU123_RS10170 | -
anteisopentadecanoyl-lipoteichoic acid synthesis (n=24), linked, N-acetylglucosamine substituted | Anteisopentadecanoyllipoteichoic acid (n=24), linked, unsubstituted + 24 UDP-N-acetyl-alpha-D-glucosamine(2-) <-> Anteisopentadecanoyllipoteichoic acid (n=24), linked, N-acetyl-D-glucosamine + 24 proton + 24 UDP | cytosol | 2.7.8.- | SEVCU123_RS02945 | -
anteisoheptadecanoyl-lipoteichoic acid synthesis (n=24), linked, unsubstituted | 24 CDPglycerol + Diglucosyl-1,2 dianteisoheptadecanoylglycerol <-> Anteisoheptadecanoyllipoteichoic acid (n=24), linked, unsubstituted + 24 CMP + 24 proton | cytosol | 2.7.8.12 | SEVCU123_RS0111295 or SEVCU123_RS07890 | -
Anteisoheptadecanoyl-lipoteichoic acid synthesis n=24 linked glucose substituted | Anteisoheptadecanoyllipoteichoic acid (n=24), linked, unsubstituted + 24 UDPglucose <-> Anteisoheptadecanoyllipoteichoic acid (n=24), linked, glucose substituted + 24 proton + 24 UDP | cytosol | - | SEVCU123_RS04540 or SEVCU123_RS00450 or SEVCU123_RS01785 | -
Anteisoheptadecanoyl-lipoteichoic acid synthesis n=24 unlinked D-alanine substituted | Anteisoheptadecanoyllipoteichoic acid (n=24), linked, unsubstituted + 24 D-alanine + 24 ATP -> Anteisoheptadecanoyllipoteichoic acid (n=24), linked, D-alanine substituted + 24 AMP + 24 Water + 24 Diphosphate | cytosol | - | SEVCU123_RS10170 | -
anteisoheptadecanoyl-lipoteichoic acid synthesis (n=24), linked, N-acetylglucosamine substituted | Anteisoheptadecanoyllipoteichoic acid (n=24), linked, unsubstituted + 24 UDP-N-acetyl-alpha-D-glucosamine(2-) <-> Anteisoheptadecanoyllipoteichoic acid (n=24), linked, N-acetyl-D-glucosamine + 24 proton + 24 UDP | cytosol | 2.7.8.- | SEVCU123_RS02945 | -
UDP-N-acetylenolpyruvoylglucosamine reductase | proton + Nicotinamide adenine dinucleotide phosphate - reduced + UDP-N-acetyl-3-O-(1-carboxyvinyl)-D-glucosamine -> Nicotinamide adenine dinucleotide phosphate + UDP-N-acetylmuramate | cytosol | 1.1.1.158 | SEVCU123_RS02905 or murB [WP_001829600.1] | -
UDP-N-acetylmuramoyl-L-alanine synthetase | L-alanine + ATP + UDP-N-acetylmuramate -> ADP + proton + hydrogenphosphate + UDP-N-acetylmuramoyl-L-alanine | cytosol | 6.3.2.8 | murT [WP_001830445.1] or SEVCU123_RS01070 | -
UDP-N-acetylmuramoyl-L-alanyl-D-glutamate synthetase | ATP + D-Glutamate + UDP-N-acetylmuramoyl-L-alanine -> ADP + proton + hydrogenphosphate + UDP-N-acetylmuramoyl-L-alanyl-D-glutamate | cytosol | 6.3.2.9 | murD [WP_001830127.1] or SEVCU123_RS05035 | -
UDP-N-acetylmuramoyl-L-alanyl-D-glutamate:L-lysine ligase | ATP + L-lysine + UDP-N-acetylmuramoyl-L-alanyl-D-glutamate <-> ADP + proton + hydrogenphosphate + UDP-N-acetylmuramoyl-L-alanyl-alpha-D-glutamyl-L-lysine | cytosol | - | EQW00_RS06500 [WP_001831001.1] or SEVCU123_RS08150 | -
UDP-N-acetylmuramoyl-L-alanyl-D-glutamyl-meso-2,6-diaminopimelate synthetase | meso-2,6-Diaminoheptanedioate + ATP + UDP-N-acetylmuramoyl-L-alanyl-D-glutamate -> ADP + proton + hydrogenphosphate + UDP-N-acetylmuramoyl-L-alanyl-D-gamma-glutamyl-meso-2,6-diaminopimelate | cytosol | 6.3.2.13 | - | -
UDP-N-acetylmuramoyl-L-alanyl-D-glutamyl-meso-2,6-diaminopimeloyl-D-alanyl-D-alanine synthetase | D-Alanyl-D-alanine + ATP + UDP-N-acetylmuramoyl-L-alanyl-D-gamma-glutamyl-meso-2,6-diaminopimelate -> ADP + proton + hydrogenphosphate + UDP-N-acetylmuramoyl-L-alanyl-D-glutamyl-meso-2,6-diaminopimeloyl-D-alanyl-D-alanine | cytosol | 6.3.2.15 | WP_002470674.1 | -
Undecaprenyl diphosphate synthase | Farnesyl diphosphate + 8 Isopentenyl diphosphate -> 8 Diphosphate + Undecaprenyl diphosphate | cytosol | 2.5.1.31 | SEVCU123_RS05395 | -
URFGTT | 2-Octaprenyl-6-methoxy-1,4-benzoquinone + S-Adenosyl-L-methionine -> 2-Octaprenyl-3-methyl-6-methoxy-1,4-benzoquinone + S-Adenosyl-L-homocysteine + proton | cytosol | 2.1.1.- | 904340.3.985_13.peg | -

Genes: SEVCU123_RS02945, WP_002484555.1, SEVCU123_RS07800, SEVCU123_RS10170, SEVCU123_RS10155, dltC, SEVCU123_RS10165, SEVCU123_RS10160, EQW00_RS06500, SEVCU123_RS08150, mraY, SEVCU123_RS05030, SEVCU123_RS0111295, SEVCU123_RS07890, SEVCU123_RS00400, SEVCU123_RS03925, WP_002440416.1, 904340.3.130_5_4.peg, SEVCU123_RS05635, plsY, SEVCU123_RS05250, SEVCU123_RS02745, SEVCU123_RS02205, SEVCU123_RS06465, SEVCU123_RS01040, 904340.3.1797_3.peg, 904340.3.1990_3.peg, SEVCU123_RS04540, SEVCU123_RS00450, SEVCU123_RS01785, SEVCU123_RS09015, SEVCU123_RS00390, SEVCU123_RS03745, SEVCU123_RS00395, SEVCU123_RS03740, murD, SEVCU123_RS05035, murT, SEVCU123_RS01070, SEVCU123_RS02905, murB, SEVCU123_RS11035, EQW00_RS10365, SEVCU123_RS05395, WP_002470674.1, 904340.3.985_13.peg